AGORA2 Escherichia coli B171: Pentose phosphate pathway
Organism: Escherichia coli B171
29 reactions and 46 genes.

1. 5-dehydro-D-gluconate reductase, EC 1.1.1.69
   5-Dehydro-D-gluconate + H+ + NADPH ⇌ D-gluconate + NADP+  (cytosol)
   MetaNetX MNXR7181

2. Gluconate dehydratase, EC 4.2.1.39
   D-gluconate → 2-Dehydro-3-deoxy-D-gluconate + H2O  (cytosol)
   Genes: WP_001273741.1
   MetaNetX MNXR7637

3. gluconokinase, EC 2.7.1.12
   ATP + D-gluconate → 6-Phospho-D-gluconate + ADP + H+  (cytosol)
   Genes: (WP_000108330.1 or ECB171_RS07570) or (ECB171_RS07570 or WP_000108330.1)
   Rhea 19436; KEGG R01737; MetaNetX MNXR100390

4. 6-phosphogluconate dehydratase, EC 4.2.1.12
   6-Phospho-D-gluconate → 2-Dehydro-3-deoxy-D-gluconate 6-phosphate + H2O  (cytosol)
   Genes: ECB171_RS22380 or WP_001069467.1
   MetaNetX MNXR1874

5. 2-dehydro-3-deoxy-phosphogluconate aldolase, EC 4.1.2.14
   2-Dehydro-3-deoxy-D-gluconate 6-phosphate → Glyceraldehyde 3-phosphate + Pyruvate  (cytosol)

6. 2-Deoxy-D-ribose-5-phosphate acetaldehyde-lyase, EC 4.1.2.4
   2-deoxy-D-ribose 5-phosphate(2-) ⇌ Acetaldehyde + Glyceraldehyde 3-phosphate  (cytosol)
   Genes: ECB171_RS19425
   MetaNetX MNXR50871

7. Transaldolase, EC 2.2.1.2
   Glyceraldehyde 3-phosphate + Sedoheptulose 7-phosphate ⇌ D-Erythrose 4-phosphate + D-Fructose 6-phosphate  (cytosol)
   Genes: (ECB171_RS20870 or ECB171_RS14110 or ECB171_RS09120 or ECB171_RS19585) or WP_000168480.1
   KEGG R01827; MetaNetX MNXR104715

8. Sedoheptulose 1,7-bisphosphate D-glyceraldehyde-3-phosphate-lyase, EC 4.1.2.13
   Sedoheptulose 1,7-bisphosphate ⇌ Dihydroxyacetone phosphate + D-Erythrose 4-phosphate  (cytosol)
   Genes: ECB171_RS03775 or ECB171_RS17935 or WP_000440782.1
   MetaNetX MNXR2186

9. Transketolase, EC 2.2.1.1
   D-Erythrose 4-phosphate + D-xylulose 5-phosphate(2-) ⇌ D-Fructose 6-phosphate + Glyceraldehyde 3-phosphate  (cytosol)
   Genes: WP_000098612.1 or ECB171_RS09125 or WP_000087280.1 or ECB171_RS03700
   KEGG R01830; MetaNetX MNXR104869

10. D-xylulose-5-phosphate:thiamin diphosphate glycolaldehydetransferase
   H+ + Thiamine diphosphate + D-xylulose 5-phosphate(2-) ⇌ alpha,beta-Dihydroxyethyl-ThDP + Glyceraldehyde 3-phosphate  (cytosol)
   Genes: WP_000006815.1

11. Transketolase, EC 2.2.1.1
   alpha-D-Ribose 5-phosphate + D-xylulose 5-phosphate(2-) ⇌ Glyceraldehyde 3-phosphate + Sedoheptulose 7-phosphate  (cytosol)
   Genes: WP_000087280.1 or ECB171_RS03700 or WP_000098612.1 or ECB171_RS09125
   MetaNetX MNXR104868

12. ATPSedoheptulose 7-phosphate 1-phosphotransferase, EC 2.7.1.11
   ATP + Sedoheptulose 7-phosphate → ADP + H+ + Sedoheptulose 1,7-bisphosphate  (cytosol)
   Genes: ECB171_RS09815
   MetaNetX MNXR4174

13. Phosphogluconate Dehydrogenase, EC 1.1.1.351, 1.1.1.44
   6-Phospho-D-gluconate + NADP+ → CO2 + NADPH + D-ribulose 5-phosphate(2-)  (cytosol)
   Genes: ECB171_RS17195
   Rhea 10119; KEGG R01528; MetaNetX MNXR100389

14. Ribulose 5-Phosphate 3-Epimerase, EC 5.1.3.1
   D-ribulose 5-phosphate(2-) ⇌ D-xylulose 5-phosphate(2-)  (cytosol)
   Genes: ECB171_RS07255 or WP_000816280.1
   KEGG R01529; MetaNetX MNXR104083

15. Ribose-5-Phosphate Isomerase, EC 5.3.1.6
   alpha-D-Ribose 5-phosphate ⇌ D-ribulose 5-phosphate(2-)  (cytosol)
   Genes: ECB171_RS03835 or (ECB171_RS06750 or WP_000716793.1) or WP_000189743.1
   MetaNetX MNXR104084

16. phosphogluconate dehydrogenase, NAD-dependent
   6-Phospho-D-gluconate + NAD+ → CO2 + NADH + D-ribulose 5-phosphate(2-)  (cytosol)
   Genes: ECB171_RS17195
   MetaNetX MNXR22552

17. Deoxyribokinase, EC 2.7.1.15
   ATP + 2-deoxy-D-ribose → 2-deoxy-D-ribose 5-phosphate(2-) + ADP + H+  (cytosol)
   Genes: ECB171_RS13310 or WP_001300603.1
   Rhea 30874; KEGG R02750; MetaNetX MNXR97781

18. 2-Deoxy-D-Ribose 1-Phosphate 1, 5-Phosphomutase Ec:5.4.2.7
   2-Deoxy-D-ribose 1-phosphate ⇌ 2-deoxy-D-ribose 5-phosphate(2-)  (cytosol)
   Genes: (WP_000816471.1 or ECB171_RS19435 or WP_000090613.1) or ECB171_RS18350
   MetaNetX MNXR4396

19. beta-D-Glucose-6-phosphateNADP+ 1-oxoreductase, EC 1.1.1.49
   beta-D-glucose 6-phosphate + NADP+ ⇌ 6-phospho-D-glucono-1,5-lactone + H+ + NADPH  (cytosol)
   Genes: ECB171_RS22375 or WP_000301726.1
   MetaNetX MNXR2456

20. 6-Phosphogluconolactonase, EC 3.1.1.31
   6-phospho-D-glucono-1,5-lactone + H2O → 6-Phospho-D-gluconate + H+  (cytosol)
   Genes: WP_000815418.1 or ECB171_RS22630
   Rhea 12559; KEGG R02035; MetaNetX MNXR102539

21. glucose 6-phosphate dehydrogenase
   D-Glucose 6-phosphate + NADP+ → 6-phospho-D-glucono-1,5-lactone + H+ + NADPH  (cytosol)
   Genes: ECB171_RS22375 or WP_000301726.1

22. Glucose dehydrogenase (ubiquinone-8 as acceptor), periplasmatic
   D-glucose [periplasm] + H2O [periplasm] + Ubiquinone-8 [cytosol] → D-gluconate [periplasm] + H+ [periplasm] + Ubiquinol-8 [cytosol]

23. L-idonate 5-dehydrogenase, EC 1.1.1.264
   5-Dehydro-D-gluconate + H+ + NADH ⇌ L-Idonate + NAD+  (cytosol)
   MetaNetX MNXR21918

24. Phosphopentomutase, EC 5.4.2.-, 5.4.2.2, 5.4.2.7
   alpha-D-Ribose 1-phosphate ⇌ alpha-D-Ribose 5-phosphate  (cytosol)
   Genes: (WP_000816471.1 or ECB171_RS19435 or WP_000090613.1) or (ECB171_RS01345 or WP_000775799.1) or ECB171_RS18350
   MetaNetX MNXR103115

25. Phosphoribosylpyrophosphate Synthetase, EC 2.7.6.1
   ATP + alpha-D-Ribose 5-phosphate ⇌ AMP + H+ + 5-Phospho-alpha-D-ribose 1-diphosphate  (cytosol)
   Genes: ECB171_RS00640 or WP_001298109.1
   MetaNetX MNXR103215

26. Ribokinase, EC 2.7.1.15
   ATP + D-ribose → ADP + H+ + alpha-D-Ribose 5-phosphate  (cytosol)
   Genes: ECB171_RS13310 or WP_001300603.1
   MetaNetX MNXR103431

27. D-Ribulokinase, EC 2.7.1.47
   ATP + D-ribulose → ADP + H+ + D-ribulose 5-phosphate(2-)  (cytosol)
   Genes: (WP_000951781.1 or ECB171_RS20720) or (ECB171_RS17900 or WP_001195605.1)

28. L-ribulokinase (L-ribulose), EC 2.7.1.16
   ATP + L-Ribulose → ADP + H+ + L-Ribulose 5-phosphate  (cytosol)
   Genes: WP_000951781.1 or ECB171_RS20720
   MetaNetX MNXR5448

29. Xylulokinase, EC 2.7.1.17
   ATP + D-xylulose → ADP + H+ + D-xylulose 5-phosphate(2-)  (cytosol)
   Genes: ECB171_RS10095
   KEGG R01639; MetaNetX MNXR105255